A KEGG organism pathway
Organism: Bacillus paramycoides JYZ-SD5 (Prokaryotes > Bacteria > Bacilli > Caryophanales)
The steps and any description are KEGG's general ones. This genome's genes are matched to them by orthology.
Only part of this genome's gene assignments is listed here.

Reaction sequence 1 (genes listed for only part of it):
(1) L-Aspartate => Iminoaspartate. Reaction R00481 or R07410 or R07407.
(2) Iminoaspartate => Quinolinate. Quinolinate + 2 H2O + Orthophosphate <=> Iminoaspartate + Glycerone phosphate (R04292, EC 2.5.1.72). Catalysed by quinolinate synthase: nadA (AAG068_22225).
(3) Quinolinate => Nicotinate D-ribonucleotide. Reaction R03348.
(4) Nicotinate D-ribonucleotide => Deamino-NAD+. ATP + Nicotinate D-ribonucleotide <=> Diphosphate + Deamino-NAD+ (R03005, EC 2.7.7.18). Catalysed by nicotinate-nucleotide adenylyltransferase: nadD (AAG068_21755).
(5) Deamino-NAD+ => NAD+. ATP + Deamino-NAD+ + Ammonia <=> AMP + Diphosphate + NAD+ (R00189, EC 6.3.1.5). Catalysed by NAD+ synthase: nadE (AAG068_09740).

Further reactions:
  L-Glutamate => L-Glutamyl-tRNA(Glu). tRNA(Glu) + L-Glutamate + ATP <=> L-Glutamyl-tRNA(Glu) + Diphosphate + AMP (R05578, EC 6.1.1.24). Catalysed by nondiscriminating glutamyl-tRNA synthetase: gltX (AAG068_00555).
  L-Glutamyl-tRNA(Glu) => (S)-4-Amino-5-oxopentanoate. L-Glutamyl-tRNA(Glu) + NADPH + H+ <=> (S)-4-Amino-5-oxopentanoate + tRNA(Glu) + NADP+ (R04109, EC 1.2.1.70). Catalysed by glutamyl-tRNA reductase: hemA (AAG068_22415).
  Porphobilinogen => Hydroxymethylbilane. 4 Porphobilinogen + H2O <=> Hydroxymethylbilane + 4 Ammonia (R00084, EC 2.5.1.61). Catalysed by hydroxymethylbilane synthase: hemC (AAG068_22405).
  Hydroxymethylbilane => Uroporphyrinogen III. Hydroxymethylbilane <=> Uroporphyrinogen III + H2O (R03165, EC 4.2.1.75). Catalysed by uroporphyrinogen-III synthase: hemD (AAG068_22400).
  Uroporphyrinogen III => Coproporphyrinogen III. Uroporphyrinogen III <=> Coproporphyrinogen III + 4 CO2 (R03197, EC 4.1.1.37). Catalysed by uroporphyrinogen decarboxylase: hemE (AAG068_05535).
  Malonyl-[acyl-carrier protein] => Malonyl-[acp] methyl ester. S-Adenosyl-L-methionine + Malonyl-[acyl-carrier protein] <=> S-Adenosyl-L-homocysteine + Malonyl-[acp] methyl ester (R09543, EC 2.1.1.197). Catalysed by malonyl-CoA O-methyltransferase: bioC (AAG068_20665).
  Malonyl-[acp] methyl ester => 3-Ketoglutaryl-[acp] methyl ester. Malonyl-[acp] methyl ester + Malonyl-[acyl-carrier protein] <=> 3-Ketoglutaryl-[acp] methyl ester + CO2 + Acyl-carrier protein (R10115, EC 2.3.1.179). Catalysed by 3-oxoacyl-[acyl-carrier-protein] synthase II: fabF (AAG068_06000).
  Glutaryl-[acp] methyl ester => 3-Ketopimeloyl-[acp] methyl ester. Glutaryl-[acp] methyl ester + Malonyl-[acyl-carrier protein] <=> 3-Ketopimeloyl-[acp] methyl ester + CO2 + Acyl-carrier protein (R10119, EC 2.3.1.179). Catalysed by 3-oxoacyl-[acyl-carrier-protein] synthase II: fabF.
  GTP => 2,5-Diamino-6-(5-phospho-D-ribosylamino)pyrimidin-4(3H)-one. GTP + 4 H2O <=> Formate + 2,5-Diamino-6-(5-phospho-D-ribosylamino)pyrimidin-4(3H)-one + 2 Orthophosphate (R00425, EC 3.5.4.25). Catalysed by 3,4-dihydroxy 2-butanone 4-phosphate synthase / GTP cyclohydrolase II: ribBA (AAG068_20645).
  D-Ribulose 5-phosphate => L-3,4-Dihydroxybutan-2-one 4-phosphate. D-Ribulose 5-phosphate <=> L-3,4-Dihydroxybutan-2-one 4-phosphate + Formate (R07281, EC 4.1.99.12). Catalysed by 3,4-dihydroxy 2-butanone 4-phosphate synthase / GTP cyclohydrolase II: ribBA.
  6,7-Dimethyl-8-(D-ribityl)lumazine => Riboflavin. 2 6,7-Dimethyl-8-(D-ribityl)lumazine <=> Riboflavin + 5-Amino-6-(1-D-ribitylamino)uracil (R00066, EC 2.5.1.9). Catalysed by riboflavin synthase: ribE (AAG068_20640).
  7,8-Dihydroneopterin => 6-(Hydroxymethyl)-7,8-dihydropterin. 7,8-Dihydroneopterin <=> Glycolaldehyde + 6-(Hydroxymethyl)-7,8-dihydropterin (R03504, EC 4.1.2.25). Catalysed by 7,8-dihydroneopterin aldolase/epimerase/oxygenase: folB (AAG068_00410).
  6-(Hydroxymethyl)-7,8-dihydropterin => Dihydropteroate. 6-(Hydroxymethyl)-7,8-dihydropterin + 4-Aminobenzoate <=> Dihydropteroate + H2O (R03066, EC 2.5.1.15). Catalysed by dihydropteroate synthase: folP (AAG068_00405).
  6-Hydroxymethyl-7,8-dihydropterin diphosphate => Dihydropteroate. 6-Hydroxymethyl-7,8-dihydropterin diphosphate + 4-Aminobenzoate <=> Diphosphate + Dihydropteroate (R03067, EC 2.5.1.15). Catalysed by dihydropteroate synthase: folP.
  Pantetheine 4'-phosphate => Dephospho-CoA. ATP + Pantetheine 4'-phosphate <=> Diphosphate + Dephospho-CoA (R03035, EC 2.7.7.3). Catalysed by pantetheine-phosphate adenylyltransferase: coaD (AAG068_19705).
  (S)-Dihydroorotate => Orotate. (S)-Dihydroorotate + NAD+ <=> Orotate + H+ + NADH (R01869, EC 1.3.1.14). Catalysed by dihydroorotate dehydrogenase electron transfer subunit: pyrK (AAG068_19485); dihydroorotate dehydrogenase (NAD+) catalytic subunit: pyrD (AAG068_19480).
  Orotate + 5-Phospho-alpha-D-ribose 1-diphosphate => Orotidine 5'-phosphate. Orotidine 5'-phosphate + Diphosphate <=> Orotate + 5-Phospho-alpha-D-ribose 1-diphosphate (R01870, EC 2.4.2.10). Catalysed by orotate phosphoribosyltransferase: pyrE (AAG068_03200), pyrE (AAG068_19470).
  7,8-Diaminononanoate => Dethiobiotin. ATP + 7,8-Diaminononanoate + CO2 <=> ADP + Orthophosphate + Dethiobiotin (R03182, EC 6.3.3.3). Catalysed by dethiobiotin synthetase: bioD (AAG068_20680).
  L-Aspartate => beta-Alanine. L-Aspartate <=> beta-Alanine + CO2 (R00489, EC 4.1.1.11). Catalysed by aspartate 1-decarboxylase: panD (AAG068_07765).
  GTP => (8S)-3',8-Cyclo-7,8-dihydroguanosine 5'-triphosphate. GTP + S-Adenosyl-L-methionine + Reduced acceptor <=> (8S)-3',8-Cyclo-7,8-dihydroguanosine 5'-triphosphate + 5'-Deoxyadenosine + L-Methionine + Acceptor (R09394, EC 4.1.99.22). Catalysed by GTP 3',8-cyclase: moaA (AAG068_10370), moaA (AAG068_17525), moaA (AAG068_23660).
  8-Amino-7-(carboxyamino)nonanoate => Dethiobiotin. 8-Amino-7-(carboxyamino)nonanoate + ATP <=> Dethiobiotin + ADP + Orthophosphate (R12934, EC 6.3.3.3). Catalysed by dethiobiotin synthetase: bioD.
  D-Ribose 5-phosphate + D-Glyceraldehyde 3-phosphate + L-Glutamine => Pyridoxal phosphate. D-Ribose 5-phosphate + D-Glyceraldehyde 3-phosphate + L-Glutamine <=> Pyridoxal phosphate + L-Glutamate + 3 H2O + Orthophosphate (R10089, EC 4.3.3.6). Catalysed by pyridoxal 5'-phosphate synthase pdxS subunit: pdxS (AAG068_00075).
  Heme => Heme O. Heme + H2O + trans,trans-Farnesyl diphosphate <=> Heme O + Diphosphate (R07411, EC 2.5.1.141). Catalysed by heme o synthase: ctaB (AAG068_19785).
  Enzyme N6-(dihydrolipoyl)lysine <=> Enzyme N6-(lipoyl)lysine. Enzyme N6-(dihydrolipoyl)lysine + NAD+ <=> Enzyme N6-(lipoyl)lysine + NADH + H+ (R07618, EC 1.8.1.4). Catalysed by dihydrolipoyl dehydrogenase: lpdA (AAG068_13575), lpdA (AAG068_19910), lpdA (AAG068_20890).
  L-Methionine => S-Adenosyl-L-methionine. Orthophosphate + Diphosphate + S-Adenosyl-L-methionine <=> ATP + L-Methionine + H2O (R00177, EC 2.5.1.6). Catalysed by S-adenosylmethionine synthetase: metK (AAG068_23855).

Other genes on the map:
  folK (AAG068_00415): 2-amino-4-hydroxy-6-hydroxymethyldihydropteridine diphosphokinase [K00950; EC 2.7.6.3]

The pathway described above: Biosynthesis of cofactors - Bacillus paramycoides JYZ-SD5
KEGG pathway bpay01240
Class: Pathway map

Modules complete in this genome:
  Pimeloyl-ACP biosynthesis, BioC-BioH pathway, malonyl-ACP => pimeloyl-ACP (M00572)
